De Novo Triacylglycerol Biosynthesis TG(10:0/20:0/i-22:0) (SMP0108709, PW109751)

Organism: Bos taurus
Category: Metabolic

Summary
A triglyceride (TG, triacylglycerol, TAG, or triacylglyceride) is an ester derived from glycerol and three fatty acids. Triglycerides are the main constituents of body fat in humans and other animals, as well as vegetable fat. They are also present in the blood to enable the bidirectional transference of adipose fat and blood glucose from the liver, and are a major component of human skin oils (Wikipedia). De novo biosynthesis of triglycerides is also known as the phosphatidic acid pathway, and it is mainly associated with the liver and adipose tissue. All membrane-localized enzymes are coloured dark green in the image. First, dihydroxyacetone phosphate (or glycerone phosphate) from glycolysis is used by the cytosolic enzyme glycerol-3-phosphate dehydrogenase [NAD(+)] to synthesize sn-glycerol 3-phosphate. Second, the mitochondrial outer membrane enzyme glycerol-3-phosphate acyltransferase esterifies an acyl-group to the sn-1 position of sn-glycerol 3-phosphate to form 1-acyl-sn-glycerol 3-phosphate (lysophosphatidic acid or LPA). The next three steps are localized to the endoplasmic reticulum membrane. The enzyme 1-acyl-sn-glycerol-3-phosphate acyltransferase converts LPA into phosphatidic acid (1,2-diacyl-sn-glycerol 3-phosphate) by esterifying an acyl-group to the sn-2 position of the glycerol backbone. Next, magnesium-dependent phosphatidate phosphatase catalyzes the conversion of phosphatidic acid into diacylglycerol. Last, the enzyme diacylglycerol O-acyltransferase synthesizes triacylglycerol from diacylglycerol and a fatty acyl-CoA.

Proteins
Glycerol-3-phosphate dehydrogenase [NAD(+)], cytoplasmic (GPD1, Q5EA88); Dihydroxyacetone phosphate acyltransferase (GNPAT, A4IF87); Lipin 1 (LPIN1, E1BPE8); Diacylglycerol O-acyltransferase 1 (DGAT1, Q8MK44); 1-acyl-sn-glycerol-3-phosphate acyltransferase alpha (AGPAT1, Q95JH2)

Metabolites
Coenzyme A; DG(10:0/20:0/0:0); Decanoyl-CoA; Dihydroxyacetone phosphate; Eicosanoyl-CoA; Glycerol 3-phosphate; Hydrogen Ion; Isodocosanoyl-CoA; LPA(10:0/0:0); NAD; NADH; PA(10:0/20:0); Phosphate; TG(10:0/20:0/i-22:0); Water

Reactions
1. NADH + Dihydroxyacetone phosphate + Hydrogen Ion => NAD + Glycerol 3-phosphate; enzyme: Glycerol-3-phosphate dehydrogenase [NAD(+)], cytoplasmic (GPD1)
2. Decanoyl-CoA + Glycerol 3-phosphate => Coenzyme A + LPA(10:0/0:0); enzyme: Dihydroxyacetone phosphate acyltransferase (GNPAT)
3. Transport: LPA(10:0/0:0) [Mitochondrial Outer Membrane] => LPA(10:0/0:0) [Endoplasmic Reticulum Membrane]
4. Eicosanoyl-CoA + LPA(10:0/0:0) => Coenzyme A + PA(10:0/20:0); enzyme: 1-acyl-sn-glycerol-3-phosphate acyltransferase alpha (AGPAT1)
5. Water + PA(10:0/20:0) => DG(10:0/20:0/0:0) + Phosphate; enzyme: Lipin 1 (LPIN1)
6. DG(10:0/20:0/0:0) + Isodocosanoyl-CoA => Coenzyme A + TG(10:0/20:0/i-22:0); enzyme: Diacylglycerol O-acyltransferase 1 (DGAT1)

Linked pathways
Glycolysis via Dihydroxyacetone phosphate